iBB1018 (extrevaro/e-merlin): Transport, Outer Membrane Porin
Organism: Bacillus subtilis subsp. subtilis str. 168
3 reactions and 4 genes.
The model file names no subsystems; reactions are grouped by the subsystem or pathway that their identifiers have in BiGG, VMH, KEGG or MetaCyc, so a group may be only a fragment of its pathway.

- Arsenite [cytosol] ⇌ Arsenite [extracellular space]. arsenite transporter via uniport, encoded by arsB [BSU_25790] or ywrK [BSU_36030] or arsF [BSU_05340].
- CO2 [extracellular space] ⇌ CO2 [cytosol]. CO2 transport via diffusion extracellular to citoplasm, encoded by gene_s0001.
- O2 [extracellular space] ⇌ O2 [cytosol]. oxygen transport via diffusion extracellular to periplasm, encoded by gene_s0001.